One subsystem of EhellemSwiss (maureencarey/paradigm), a genome-scale metabolic model of an organism or community that the file does not name: 3 reactions and 6 genes.
The model file names no subsystems; reactions are grouped by the subsystem or pathway that their identifiers have in BiGG, VMH, KEGG or MetaCyc, so a group may be only a fragment of its pathway.

reaction | equation | compartment | EC | gene rule | PMID
CTP synthase (glutamine) | ATP + L-Glutamine + H2O + UTP -> ADP + CTP + L-Glutamate + 2 H+ + Phosphate | cytosol | 6.3.4.2 | KMI_110290-t26_1-p1 or KMI_110710-t26_1-p1 | -
Guanylate kinase  GMPdATP | DATP + GMP -> DADP + GDP | cytosol | 2.7.4.8 | KMI_011050-t26_1-p1 | -
YUMP synthetase | Alpha-D-Ribose 5-phosphate + Uracil -> H2O + Pseudouridine 5 phosphate C9H11N2O9P | cytosol | - | KMI_040780-t26_1-p1 or KMI_051040-t26_1-p1 or KMI_111450-t26_1-p1 | -

Genes: KMI_110290-t26_1-p1, KMI_110710-t26_1-p1, KMI_011050-t26_1-p1, KMI_040780-t26_1-p1, KMI_051040-t26_1-p1, KMI_111450-t26_1-p1

Subsystem: Purine and Pyrimidine Biosynthesis